AGORA2 Lactobacillus casei casei BL23: Transport
Organism: Lactobacillus casei casei BL23
3 reactions.
Reactions are grouped by the subsystem they have in other AGORA2 strains.

1. Cholesterol to coprostanol reduction, extracellular
   cholesterol [extracellular] + H+ [cytoplasm] + NADH [cytoplasm] ⇌ Coprostanol [extracellular] + NAD+ [cytoplasm]

2. Coprostanol export
   Coprostanol [cytoplasm] → Coprostanol [extracellular]

3. Transport of 1,4-Dihydroxy-2-naphthoyl-CoA, hypothetical reaction
   1,4-Dihydroxy-2-naphthoyl-CoA [extracellular] ⇌ 1,4-Dihydroxy-2-naphthoyl-CoA [cytoplasm]